Anaplerotic Reactions in an organism or community that the file does not name
Subsystem of M_tuberculosis_iNJ661m (ankueken/network_reduction_by_balanced_complexes), a genome-scale metabolic model of an organism or community that the file does not name. It holds 4 reactions.
The model file names no subsystems; reactions are grouped by the subsystem or pathway that their identifiers have in BiGG, VMH, KEGG or MetaCyc, so a group may be only a fragment of its pathway.

reaction | equation | compartment | EC | gene rule | PMID
Isocitrate lyase | Isocitrate => Glyoxylate + Succinate | cytosol | 4.1.3.1 | - | -
Malate synthase | Acetyl-CoA + Glyoxylate + H2O => CoA + H+ + L-Malate | cytosol | 2.3.3.9 | - | -
Malic enzyme (NAD) | L-Malate + NAD+ => CO2 + NADH + Pyruvate | cytosol | 1.1.1.38, 1.1.1.39 | - | -
Inorganic diphosphatase | H2O + Diphosphate => H+ + 2 Phosphate | cytosol | 3.6.1.1 | - | -